364317.0 (lanl/friendlyNets): Glycerolipid metabolism
Organism: Verminephrobacter eiseniae
5 reactions and 18 genes.
The model file names no subsystems; reactions are grouped by the subsystem or pathway that their identifiers have in BiGG, VMH, KEGG or MetaCyc, so a group may be only a fragment of its pathway.

- NAD + Glycerol ⇌ Glycerone + NADH + H+ in the cytosol. glycerol:NAD+ 2-oxidoreductase (EC 1.1.1.6), encoded by WP_265300952.1 or WP_265305473.1.
- ATP + Glycerone → ADP + H+ + Glycerone-phosphate in the cytosol. ATP:glycerone phosphotransferase (EC 2.7.1.29), encoded by WP_265305278.1.
- ATP + Glycerol → ADP + H+ + Glycerol-3-phosphate in the cytosol. ATP:glycerol 3-phosphotransferase (EC 2.7.1.30), encoded by WP_265303824.1 or WP_265305478.1.
- NAD + Glycerol ⇌ NADH + H+ + D-Glyceraldehyde in the cytosol. Glycerol:NAD+ oxidoreductase (EC 1.1.1.-, 1.1.1.1, 1.1.1.21), encoded by WP_265304514.1 or WP_265305503.1 or WP_265306794.1.
- H2O + NAD + D-Glyceraldehyde → NADH + 2 H+ + Glycerate in the cytosol. D-Glyceraldehyde:NAD+ oxidoreductase (EC 1.2.1.3), encoded by WP_265300108.1 or WP_265304023.1 or WP_265304892.1 or WP_265307516.1 or WP_265307396.1 or WP_265304503.1 or WP_265304831.1 or WP_265307419.1 or WP_265297744.1 or WP_265304834.1.

Genes: WP_265300952.1, WP_265305473.1, WP_265303824.1, WP_265305478.1, WP_265304514.1, WP_265305503.1, WP_265306794.1, WP_265305278.1, WP_265300108.1, WP_265304023.1, WP_265304892.1, WP_265307516.1, WP_265307396.1, WP_265304503.1, WP_265304831.1, WP_265307419.1, WP_265297744.1, WP_265304834.1